Cardiolipin Biosynthesis CL(i-12:0/16:0/i-20:0/21:0) (SMP0235357)

Organism: Homo sapiens
Category: Metabolite Pathway / Metabolic

Description:
Cardiolipin (CL) is an important component of the inner mitochondrial membrane where it constitutes about 20% of the total lipid composition. It is essential for the optimal function of numerous enzymes that are involved in mitochondrial energy metabolism (Wikipedia). Cardiolipin biosynthesis occurs mainly in the mitochondria, but there also exists an alternative synthesis route for CDP-diacylglycerol that takes place in the endoplasmic reticulum. This second route may supplement this pathway. All membrane-localized enzymes are coloured dark green in the image. First, dihydroxyacetone phosphate (or glycerone phosphate) from glycolysis is used by the cytosolic enzyme glycerol-3-phosphate dehydrogenase [NAD(+)] to synthesize sn-glycerol 3-phosphate. Second, the mitochondrial outer membrane enzyme glycerol-3-phosphate acyltransferase esterifies an acyl-group to the sn-1 position of sn-glycerol 3-phosphate to form 1-acyl-sn-glycerol 3-phosphate (lysophosphatidic acid or LPA). Third, the enzyme 1-acyl-sn-glycerol-3-phosphate acyltransferase converts LPA into phosphatidic acid (PA or 1,2-diacyl-sn-glycerol 3-phosphate) by esterifying an acyl-group to the sn-2 position of the glycerol backbone. PA is then transferred to the inner mitochondrial membrane to continue cardiolipin synthesis. Fourth, magnesium-dependent phosphatidate cytidylyltransferase catalyzes the conversion of PA into CDP-diacylglycerol. Fifth, CDP-diacylglycerol--glycerol-3-phosphate 3-phosphatidyltransferase synthesizes phosphatidylglycerophosphate (PGP). Sixth, phosphatidylglycerophosphatase and protein-tyrosine phosphatase dephosphorylates PGP to form phosphatidylglycerol (PG). Last, cardiolipin synthase catalyzes the synthesis of cardiolipin by transferring a phosphatidyl group from a second CDP-diacylglycerol to PG. It requires a divalent metal cation cofactor.

Reactions among these elements:
1. Dihydroxyacetone phosphate + NADH => Glycerol 3-phosphate + NAD; enzyme: Glycerol-3-phosphate dehydrogenase [NAD(+)], cytoplasmic (GPD1)
2. Isododecanoyl-CoA + Glycerol 3-phosphate => Coenzyme A + LysoPA(i-12:0/0:0); enzyme: Glycerol-3-phosphate acyltransferase (GPAM)

Proteins:
Glycerol-3-phosphate dehydrogenase [NAD(+)], cytoplasmic (GPD1, P21695); 1-Acyl-sn-glycerol-3-phosphate acyltransferase epsilon (AGPAT5, Q9NUQ2); Phosphatidate cytidylyltransferase 2 (CDS2, O95674); CDP-diacylglycerol--glycerol-3-phosphate 3-phosphatidyltransferase, mitochondrial (PGS1, Q32NB8); Phosphatidylglycerophosphatase and protein-tyrosine phosphatase 1 (PTPMT1, Q8WUK0); Cardiolipin synthase (CRLS1, Q9UJA2); Glycerol-3-phosphate acyltransferase

Genes in the diagram:
GPAM

Metabolites:
Coenzyme A; Cytidine monophosphate; Cytidine triphosphate; Dihydroxyacetone phosphate; Glycerol 3-phosphate; Hydrogen Ion; Isododecanoyl-CoA; LysoPA(i-12:0/0:0); NAD; NADH; PG(16:0/16:0); Phosphate; Pyrophosphate; Water

References:
PMID 16678169, PMID 21173190, PMID 22409430, PMID 16460752, PMID 24549054, PMID 7772607, PMID 14702039, PMID 17974005